Model Exported from COBRA Toolbox (emilpaulitz/PCM): MetaCyc:glyoxylate cycle
Organism: an organism or community that the file does not name
3 reactions and 2 genes.

- Nicotinamide adenine dinucleotide + Malate <=> Nicotinamide adenine dinucleotide - reduced + Oxaloacetate + H+, proton in the chloroplast. (S)-malate:NAD+ oxidoreductase (EC 1.1.1.37), encoded by ATAre_2_3G42910.
- H2O, water + [FA0705] CoA 2:0 [Acetyl coenzyme A] + Oxaloacetate => Coenzyme A + H+, proton + Citrate in the chloroplast. acetyl-CoA:oxaloacetate C-acetyltransferase (thioester-hydrolysing) (EC 2.3.3.1, 2.3.3.3, 2.3.3.5, 2.3.3.16), no gene assigned.
- Citrate <=> H2O, water + cis-Aconitate in the chloroplast. citrate hydro-lyase (cis-aconitate-forming) (EC 4.2.1.3), encoded by ATAre_2_2G13680.